Formation and hydrolysis of cholesterol esters in Homo sapiens
Subsystem of blankName (saracardoso/Metabolic_Models), a genome-scale metabolic model of Homo sapiens. It holds 173 reactions and 4 genes.

1. MAR03538, EC 3.1.1.13
   cholesterol-ester-laur + H2O => cholesterol + H+ + lauric acid  (lysosome)
   Genes: LIPA or CEL

2. MAR03539, EC 3.1.1.13
   cholesterol-ester-tridec + H2O => cholesterol + H+ + tridecylic acid  (lysosome)
   Genes: LIPA or CEL

3. MAR03540, EC 3.1.1.13
   cholesterol-ester-myrist + H2O => cholesterol + H+ + myristic acid  (lysosome)
   Genes: LIPA or CEL

4. MAR03541, EC 3.1.1.13
   cholesterol-ester-9-tetrade + H2O => (9E)-tetradecenoic acid + cholesterol + H+  (lysosome)
   Genes: LIPA or CEL

5. MAR03542, EC 3.1.1.13
   cholesterol-ester-7-tetrade + H2O => (7Z)-tetradecenoic acid + cholesterol + H+  (lysosome)
   Genes: LIPA or CEL

6. MAR03543, EC 3.1.1.13
   cholesterol-ester-5-tetra + H2O => cholesterol + H+ + physeteric acid  (lysosome)
   Genes: LIPA or CEL

7. MAR03544, EC 3.1.1.13
   cholesterol-ester-penta + H2O => cholesterol + H+ + pentadecylic acid  (lysosome)
   Genes: LIPA or CEL

8. MAR03545, EC 3.1.1.13
   cholesterol-ester-palm + H2O => cholesterol + H+ + palmitate  (lysosome)
   Genes: LIPA or CEL
   Evidence: PMID 11230747, 8112342

9. MAR03546, EC 3.1.1.13
   cholesterol-ester-7-hexa + H2O => 7-palmitoleic acid + cholesterol + H+  (lysosome)
   Genes: LIPA or CEL

10. MAR03547, EC 3.1.1.13
   cholesterol-ester-palmn + H2O => cholesterol + H+ + palmitolate  (lysosome)
   Genes: LIPA or CEL

11. MAR03548, EC 3.1.1.13
   cholesterol-ester-hepta + H2O => cholesterol + H+ + margaric acid  (lysosome)
   Genes: LIPA or CEL

12. MAR03549, EC 3.1.1.13
   cholesterol-ester-10-hepta + H2O => (10Z)-heptadecenoic acid + cholesterol + H+  (lysosome)
   Genes: LIPA or CEL

13. MAR03550, EC 3.1.1.13
   cholesterol-ester-9-heptade + H2O => 9-heptadecylenic acid + cholesterol + H+  (lysosome)
   Genes: LIPA or CEL

14. MAR03551, EC 3.1.1.13
   cholesterol-ester-stea + H2O => cholesterol + H+ + stearate  (lysosome)
   Genes: LIPA or CEL
   Evidence: PMID 11230747, 8112342

15. MAR03552, EC 3.1.1.13
   cholesterol-ester-ol + H2O => cholesterol + H+ + oleate  (lysosome)
   Genes: LIPA or CEL
   Evidence: PMID 11230747, 8112342

16. MAR03553, EC 3.1.1.13
   cholesterol-ester-13-octade + H2O => (13Z)-octadecenoic acid + cholesterol + H+  (lysosome)
   Genes: LIPA or CEL

17. MAR03554, EC 3.1.1.13
   cholesterol-ester-cis-vac + H2O => cholesterol + cis-vaccenic acid + H+  (lysosome)
   Genes: LIPA or CEL

18. MAR03555, EC 3.1.1.13
   cholesterol-ester-9-octa + H2O => cholesterol + elaidate + H+  (lysosome)
   Genes: LIPA or CEL

19. MAR03556, EC 3.1.1.13
   cholesterol-ester-7-octade + H2O => (7Z)-octadecenoic acid + cholesterol + H+  (lysosome)
   Genes: LIPA or CEL

20. MAR03557, EC 3.1.1.13
   cholesterol-ester-6,9-octa + H2O => (6Z,9Z)-octadecadienoic acid + cholesterol + H+  (lysosome)
   Genes: LIPA or CEL

21. MAR03558, EC 3.1.1.13
   cholesterol-ester-nanode + H2O => cholesterol + H+ + nonadecylic acid  (lysosome)
   Genes: LIPA or CEL

22. MAR03559, EC 3.1.1.13
   cholesterol-ester-eico + H2O => cholesterol + eicosanoate + H+  (lysosome)
   Genes: LIPA or CEL

23. MAR03560, EC 3.1.1.13
   cholesterol-ester-13-eicose + H2O => (13Z)-eicosenoic acid + cholesterol + H+  (lysosome)
   Genes: LIPA or CEL

24. MAR03561, EC 3.1.1.13
   cholesterol-ester-11-eico + H2O => cholesterol + cis-gondoic acid + H+  (lysosome)
   Genes: LIPA or CEL

25. MAR03562, EC 3.1.1.13
   cholesterol-ester-9-eicose + H2O => 9-eicosenoic acid + cholesterol + H+  (lysosome)
   Genes: LIPA or CEL

26. MAR03563, EC 3.1.1.13
   cholesterol-ester-8,11-eico + H2O => 8,11-eicosadienoic acid + cholesterol + H+  (lysosome)
   Genes: LIPA or CEL

27. MAR03564, EC 3.1.1.13
   cholesterol-ester-5,8,11-eico + H2O => cholesterol + H+ + mead acid  (lysosome)
   Genes: LIPA or CEL

28. MAR03565, EC 3.1.1.13
   cholesterol-ester-heneico + H2O => cholesterol + H+ + henicosanoic acid  (lysosome)
   Genes: LIPA or CEL

29. MAR03566, EC 3.1.1.13
   cholesterol-ester-docosa + H2O => behenic acid + cholesterol + H+  (lysosome)
   Genes: LIPA or CEL

30. MAR03567, EC 3.1.1.13
   cholesterol-ester-13-docose + H2O => cholesterol + cis-erucic acid + H+  (lysosome)
   Genes: LIPA or CEL

31. MAR03568, EC 3.1.1.13
   cholesterol-ester-11-docose + H2O => cholesterol + cis-cetoleic acid + H+  (lysosome)
   Genes: LIPA or CEL

32. MAR03569, EC 3.1.1.13
   cholesterol-ester-trico + H2O => cholesterol + H+ + tricosanoic acid  (lysosome)
   Genes: LIPA or CEL

33. MAR03570, EC 3.1.1.13
   cholesterol-ester-tetraco + H2O => cholesterol + H+ + lignocerate  (lysosome)
   Genes: LIPA or CEL

34. MAR03571, EC 3.1.1.13
   cholesterol-ester-15-tetra + H2O => cholesterol + H+ + nervonic acid  (lysosome)
   Genes: LIPA or CEL

35. MAR03572, EC 3.1.1.13
   cholesterol-ester-hexacosa + H2O => cerotic acid + cholesterol + H+  (lysosome)
   Genes: LIPA or CEL

36. MAR03573, EC 3.1.1.13
   cholesterol-ester-hexecose + H2O => cholesterol + H+ + ximenic acid  (lysosome)
   Genes: LIPA or CEL

37. MAR03574, EC 3.1.1.13
   cholesterol-ester-linolen + H2O => cholesterol + H+ + linolenate  (lysosome)
   Genes: LIPA or CEL

38. MAR03575, EC 3.1.1.13
   cholesterol-ester-6,9,12,15-octa + H2O => cholesterol + H+ + stearidonic acid  (lysosome)
   Genes: LIPA or CEL

39. MAR03576, EC 3.1.1.13
   cholesterol-ester-8,11,14,17-eico + H2O => cholesterol + H+ + omega-3-arachidonic acid  (lysosome)
   Genes: LIPA or CEL

40. MAR03577, EC 3.1.1.13
   cholesterol-ester-5,8,11,14,17-eico + H2O => cholesterol + EPA + H+  (lysosome)
   Genes: LIPA or CEL

41. MAR03578, EC 3.1.1.13
   cholesterol-ester-7,10,13,16,19-docosa + H2O => cholesterol + DPA + H+  (lysosome)
   Genes: LIPA or CEL

42. MAR03579, EC 3.1.1.13
   cholesterol-ester-9,12,15,18,21-tetra + H2O => (9Z,12Z,15Z,18Z,21Z)-TPA + cholesterol + H+  (lysosome)
   Genes: LIPA or CEL

43. MAR03580, EC 3.1.1.13
   cholesterol-ester-6,9,12,15,18,21-tetra + H2O => (6Z,9Z,12Z,15Z,18Z,21Z)-THA + cholesterol + H+  (lysosome)
   Genes: LIPA or CEL

44. MAR03581, EC 3.1.1.13
   cholesterol-ester-4,7,10,13,16,19-doco + H2O => cholesterol + DHA + H+  (lysosome)
   Genes: LIPA or CEL

45. MAR03582, EC 3.1.1.13
   cholesterol-ester-11,14,17-eico + H2O => (11Z,14Z,17Z)-eicosatrienoic acid + cholesterol + H+  (lysosome)
   Genes: LIPA or CEL

46. MAR03583, EC 3.1.1.13
   cholesterol-ester-13,16,19-doco + H2O => 13,16,19-docosatrienoic acid + cholesterol + H+  (lysosome)
   Genes: LIPA or CEL

47. MAR03584, EC 3.1.1.13
   cholesterol-ester-10,13,16,19-docosa + H2O => 10,13,16,19-docosatetraenoic acid + cholesterol + H+  (lysosome)
   Genes: LIPA or CEL

48. MAR03585, EC 3.1.1.13
   cholesterol-ester-12,15,18,21-tetracosa + H2O => 12,15,18,21-tetracosatetraenoic acid + cholesterol + H+  (lysosome)
   Genes: LIPA or CEL

49. MAR03586, EC 3.1.1.13
   cholesterol-ester-lin + H2O => cholesterol + H+ + linoleate  (lysosome)
   Genes: LIPA or CEL
   Evidence: PMID 11230747, 8112342

50. MAR03587, EC 3.1.1.13
   cholesterol-ester-gamma-lin + H2O => cholesterol + gamma-linolenate + H+  (lysosome)
   Genes: LIPA or CEL

51. MAR03588, EC 3.1.1.13
   cholesterol-ester-dihomo-gamma + H2O => cholesterol + dihomo-gamma-linolenate + H+  (lysosome)
   Genes: LIPA or CEL

52. MAR03589, EC 3.1.1.13
   cholesterol-ester-arach + H2O => arachidonate + cholesterol + H+  (lysosome)
   Genes: LIPA or CEL
   Evidence: PMID 11230747, 8112342

53. MAR03590, EC 3.1.1.13
   cholesterol-ester-7,10,13,16-docosa + H2O => adrenic acid + cholesterol + H+  (lysosome)
   Genes: LIPA or CEL

54. MAR03591, EC 3.1.1.13
   cholesterol-ester-9,12,15,18-tetraco + H2O => (9Z,12Z,15Z,18Z)-TTA + cholesterol + H+  (lysosome)
   Genes: LIPA or CEL

55. MAR03592, EC 3.1.1.13
   cholesterol-ester-6,9,12,15,18-tetraco + H2O => (6Z,9Z,12Z,15Z,18Z)-TPA + cholesterol + H+  (lysosome)
   Genes: LIPA or CEL

56. MAR03593, EC 3.1.1.13
   cholesterol-ester-4,7,10,13,16-docosa + H2O => (4Z,7Z,10Z,13Z,16Z)-DPA + cholesterol + H+  (lysosome)
   Genes: LIPA or CEL

57. MAR03594, EC 3.1.1.13
   cholesterol-ester-11,14-eicosa + H2O => (11Z,14Z)-eicosadienoic acid + cholesterol + H+  (lysosome)
   Genes: LIPA or CEL

58. MAR03595, EC 3.1.1.13
   cholesterol-ester-13,16-docosa + H2O => (13Z,16Z)-docosadienoic acid + cholesterol + H+  (lysosome)
   Genes: LIPA or CEL

59. MAR03596, EC 3.1.1.13
   cholesterol-ester-10,13,16-docosa + H2O => 10,13,16-docosatriynoic acid + cholesterol + H+  (lysosome)
   Genes: LIPA or CEL

60. MAR03625, EC 2.3.1.26
   cholesterol + lauroyl-CoA => cholesterol-ester-laur + CoA  (endoplasmic reticulum)
   Genes: SOAT1 or SOAT2 Closed in the default model.

61. MAR03684, EC 3.1.1.13
   cholesterol-ester-laur + H2O => cholesterol + H+ + lauric acid  (endoplasmic reticulum)
   Genes: LIPA or CEL Closed in the default model.

62. MAR03626, EC 2.3.1.26
   cholesterol + tridecanoyl-CoA => cholesterol-ester-tridec + CoA  (endoplasmic reticulum)
   Genes: SOAT1 or SOAT2 Closed in the default model.

63. MAR03685, EC 3.1.1.13
   cholesterol-ester-tridec + H2O => cholesterol + H+ + tridecylic acid  (endoplasmic reticulum)
   Genes: LIPA or CEL Closed in the default model.

64. MAR03627, EC 2.3.1.26
   cholesterol + myristoyl-CoA => cholesterol-ester-myrist + CoA  (endoplasmic reticulum)
   Genes: SOAT1 or SOAT2 Closed in the default model.

65. MAR03686, EC 3.1.1.13
   cholesterol-ester-myrist + H2O => cholesterol + H+ + myristic acid  (endoplasmic reticulum)
   Genes: LIPA or CEL Closed in the default model.

66. MAR03628, EC 2.3.1.26
   (9E)-tetradecenoyl-CoA + cholesterol => cholesterol-ester-9-tetrade + CoA  (endoplasmic reticulum)
   Genes: SOAT1 or SOAT2 Closed in the default model.

67. MAR03687, EC 3.1.1.13
   cholesterol-ester-9-tetrade + H2O => (9E)-tetradecenoic acid + cholesterol + H+  (endoplasmic reticulum)
   Genes: LIPA or CEL Closed in the default model.

68. MAR03629, EC 2.3.1.26
   (7Z)-tetradecenoyl-CoA + cholesterol => cholesterol-ester-7-tetrade + CoA  (endoplasmic reticulum)
   Genes: SOAT1 or SOAT2 Closed in the default model.

69. MAR03688, EC 3.1.1.13
   cholesterol-ester-7-tetrade + H2O => (7Z)-tetradecenoic acid + cholesterol + H+  (endoplasmic reticulum)
   Genes: LIPA or CEL Closed in the default model.

70. MAR03630, EC 2.3.1.26
   5-tetradecenoyl-CoA + cholesterol => cholesterol-ester-5-tetra + CoA  (endoplasmic reticulum)
   Genes: SOAT1 or SOAT2 Closed in the default model.

71. MAR03689, EC 3.1.1.13
   cholesterol-ester-5-tetra + H2O => cholesterol + H+ + physeteric acid  (endoplasmic reticulum)
   Genes: LIPA or CEL Closed in the default model.

72. MAR03631, EC 2.3.1.26
   cholesterol + pentadecanoyl-CoA => cholesterol-ester-penta + CoA  (endoplasmic reticulum)
   Genes: SOAT1 or SOAT2 Closed in the default model.

73. MAR03690, EC 3.1.1.13
   cholesterol-ester-penta + H2O => cholesterol + H+ + pentadecylic acid  (endoplasmic reticulum)
   Genes: LIPA or CEL Closed in the default model.

74. MAR03632, EC 2.3.1.26
   cholesterol + palmitoyl-CoA => cholesterol-ester-palm + CoA  (endoplasmic reticulum)
   Genes: SOAT1 or SOAT2
   Evidence: PMID 2760547, 7822296, 9242919 Closed in the default model.

75. MAR03691, EC 3.1.1.13
   cholesterol-ester-palm + H2O => cholesterol + H+ + palmitate  (endoplasmic reticulum)
   Genes: LIPA or CEL
   Evidence: PMID 11230747, 8112342 Closed in the default model.

76. MAR03633, EC 2.3.1.26
   7-hexadecenoyl-CoA + cholesterol => cholesterol-ester-7-hexa + CoA  (endoplasmic reticulum)
   Genes: SOAT1 or SOAT2 Closed in the default model.

77. MAR03692, EC 3.1.1.13
   cholesterol-ester-7-hexa + H2O => 7-palmitoleic acid + cholesterol + H+  (endoplasmic reticulum)
   Genes: LIPA or CEL Closed in the default model.

78. MAR03634, EC 2.3.1.26
   cholesterol + palmitoleoyl-CoA => cholesterol-ester-palmn + CoA  (endoplasmic reticulum)
   Genes: SOAT1 or SOAT2
   Evidence: PMID 2760547, 7822296, 9242919 Closed in the default model.

79. MAR03693, EC 3.1.1.13
   cholesterol-ester-palmn + H2O => cholesterol + H+ + palmitolate  (endoplasmic reticulum)
   Genes: LIPA or CEL
   Evidence: PMID 11230747, 8112342 Closed in the default model.

80. MAR03635, EC 2.3.1.26
   cholesterol + heptadecanoyl-CoA => cholesterol-ester-hepta + CoA  (endoplasmic reticulum)
   Genes: SOAT1 or SOAT2 Closed in the default model.

81. MAR03694, EC 3.1.1.13
   cholesterol-ester-hepta + H2O => cholesterol + H+ + margaric acid  (endoplasmic reticulum)
   Genes: LIPA or CEL Closed in the default model.

82. MAR03636, EC 2.3.1.26
   (10Z)-heptadecenoyl-CoA + cholesterol => cholesterol-ester-10-hepta + CoA  (endoplasmic reticulum)
   Genes: SOAT1 or SOAT2 Closed in the default model.

83. MAR03695, EC 3.1.1.13
   cholesterol-ester-10-hepta + H2O => (10Z)-heptadecenoic acid + cholesterol + H+  (endoplasmic reticulum)
   Genes: LIPA or CEL Closed in the default model.

84. MAR03637, EC 2.3.1.26
   9-heptadecenoyl-CoA + cholesterol => cholesterol-ester-9-heptade + CoA  (endoplasmic reticulum)
   Genes: SOAT1 or SOAT2 Closed in the default model.

85. MAR03696, EC 3.1.1.13
   cholesterol-ester-9-heptade + H2O => 9-heptadecylenic acid + cholesterol + H+  (endoplasmic reticulum)
   Genes: LIPA or CEL Closed in the default model.

86. MAR03638, EC 2.3.1.26
   cholesterol + stearoyl-CoA => cholesterol-ester-stea + CoA  (endoplasmic reticulum)
   Genes: SOAT1 or SOAT2
   Evidence: PMID 2760547, 7822296, 9242919 Closed in the default model.

87. MAR03697, EC 3.1.1.13
   cholesterol-ester-stea + H2O => cholesterol + H+ + stearate  (endoplasmic reticulum)
   Genes: LIPA or CEL
   Evidence: PMID 11230747, 8112342 Closed in the default model.

88. MAR03639, EC 2.3.1.26
   (13Z)-octadecenoyl-CoA + cholesterol => cholesterol-ester-13-octade + CoA  (endoplasmic reticulum)
   Genes: SOAT1 or SOAT2 Closed in the default model.

89. MAR03698, EC 3.1.1.13
   cholesterol-ester-13-octade + H2O => (13Z)-octadecenoic acid + cholesterol + H+  (endoplasmic reticulum)
   Genes: LIPA or CEL Closed in the default model.

90. MAR03640, EC 2.3.1.26
   cholesterol + cis-vaccenoyl-CoA => cholesterol-ester-cis-vac + CoA  (endoplasmic reticulum)
   Genes: SOAT1 or SOAT2 Closed in the default model.

91. MAR03699, EC 3.1.1.13
   cholesterol-ester-cis-vac + H2O => cholesterol + cis-vaccenic acid + H+  (endoplasmic reticulum)
   Genes: LIPA or CEL Closed in the default model.

92. MAR03641, EC 2.3.1.26
   cholesterol + oleoyl-CoA => cholesterol-ester-ol + CoA  (endoplasmic reticulum)
   Genes: SOAT1 or SOAT2
   Evidence: PMID 2760547, 7822296, 9242919 Closed in the default model.

93. MAR03700, EC 3.1.1.13
   cholesterol-ester-ol + H2O => cholesterol + H+ + oleate  (endoplasmic reticulum)
   Genes: LIPA or CEL
   Evidence: PMID 11230747, 8112342 Closed in the default model.

94. MAR03642, EC 2.3.1.26
   (9E)-octadecenoyl-CoA + cholesterol => cholesterol-ester-9-octa + CoA  (endoplasmic reticulum)
   Genes: SOAT1 or SOAT2 Closed in the default model.

95. MAR03701, EC 3.1.1.13
   cholesterol-ester-9-octa + H2O => cholesterol + elaidate + H+  (endoplasmic reticulum)
   Genes: LIPA or CEL Closed in the default model.

96. MAR03643, EC 2.3.1.26
   (7Z)-octadecenoyl-CoA + cholesterol => cholesterol-ester-7-octade + CoA  (endoplasmic reticulum)
   Genes: SOAT1 or SOAT2 Closed in the default model.

97. MAR03644, EC 2.3.1.26
   (6Z,9Z)-octadecadienoyl-CoA + cholesterol => cholesterol-ester-6,9-octa + CoA  (endoplasmic reticulum)
   Genes: SOAT1 or SOAT2 Closed in the default model.

98. MAR03703, EC 3.1.1.13
   cholesterol-ester-6,9-octa + H2O => (6Z,9Z)-octadecadienoic acid + cholesterol + H+  (endoplasmic reticulum)
   Genes: LIPA or CEL Closed in the default model.

99. MAR03645, EC 2.3.1.26
   cholesterol + nonadecanoyl-CoA => cholesterol-ester-nanode + CoA  (endoplasmic reticulum)
   Genes: SOAT1 or SOAT2 Closed in the default model.

100. MAR03704, EC 3.1.1.13
   cholesterol-ester-nanode + H2O => cholesterol + H+ + nonadecylic acid  (endoplasmic reticulum)
   Genes: LIPA or CEL Closed in the default model.

101. MAR03646, EC 2.3.1.26
   cholesterol + eicosanoyl-CoA => cholesterol-ester-eico + CoA  (endoplasmic reticulum)
   Genes: SOAT1 or SOAT2 Closed in the default model.

102. MAR03705, EC 3.1.1.13
   cholesterol-ester-eico + H2O => cholesterol + eicosanoate + H+  (endoplasmic reticulum)
   Genes: LIPA or CEL Closed in the default model.

103. MAR03647, EC 2.3.1.26
   (13Z)-eicosenoyl-CoA + cholesterol => cholesterol-ester-13-eicose + CoA  (endoplasmic reticulum)
   Genes: SOAT1 or SOAT2 Closed in the default model.

104. MAR03706, EC 3.1.1.13
   cholesterol-ester-13-eicose + H2O => (13Z)-eicosenoic acid + cholesterol + H+  (endoplasmic reticulum)
   Genes: LIPA or CEL Closed in the default model.

105. MAR03648, EC 2.3.1.26
   (11Z)-eicosenoyl-CoA + cholesterol => cholesterol-ester-11-eico + CoA  (endoplasmic reticulum)
   Genes: SOAT1 or SOAT2 Closed in the default model.

106. MAR03707, EC 3.1.1.13
   cholesterol-ester-11-eico + H2O => cholesterol + cis-gondoic acid + H+  (endoplasmic reticulum)
   Genes: LIPA or CEL Closed in the default model.

107. MAR03649, EC 2.3.1.26
   9-eicosenoyl-CoA + cholesterol => cholesterol-ester-9-eicose + CoA  (endoplasmic reticulum)
   Genes: SOAT1 or SOAT2 Closed in the default model.

108. MAR03708, EC 3.1.1.13
   cholesterol-ester-9-eicose + H2O => 9-eicosenoic acid + cholesterol + H+  (endoplasmic reticulum)
   Genes: LIPA or CEL Closed in the default model.

109. MAR03650, EC 2.3.1.26
   (8Z,11Z)-eicosadienoyl-CoA + cholesterol => cholesterol-ester-8,11-eico + CoA  (endoplasmic reticulum)
   Genes: SOAT1 or SOAT2 Closed in the default model.

110. MAR03709, EC 3.1.1.13
   cholesterol-ester-8,11-eico + H2O => 8,11-eicosadienoic acid + cholesterol + H+  (endoplasmic reticulum)
   Genes: LIPA or CEL Closed in the default model.

111. MAR03651, EC 2.3.1.26
   (5Z,8Z,11Z)-eicosatrienoyl-CoA + cholesterol => cholesterol-ester-5,8,11-eico + CoA  (endoplasmic reticulum)
   Genes: SOAT1 or SOAT2 Closed in the default model.

112. MAR03710, EC 3.1.1.13
   cholesterol-ester-5,8,11-eico + H2O => cholesterol + H+ + mead acid  (endoplasmic reticulum)
   Genes: LIPA or CEL Closed in the default model.

113. MAR03652, EC 2.3.1.26
   cholesterol + heneicosanoyl-CoA => cholesterol-ester-heneico + CoA  (endoplasmic reticulum)
   Genes: SOAT1 or SOAT2 Closed in the default model.

114. MAR03711, EC 3.1.1.13
   cholesterol-ester-heneico + H2O => cholesterol + H+ + henicosanoic acid  (endoplasmic reticulum)
   Genes: LIPA or CEL Closed in the default model.

115. MAR03653, EC 2.3.1.26
   cholesterol + docosanoyl-CoA => cholesterol-ester-docosa + CoA  (endoplasmic reticulum)
   Genes: SOAT1 or SOAT2 Closed in the default model.

116. MAR03712, EC 3.1.1.13
   cholesterol-ester-docosa + H2O => behenic acid + cholesterol + H+  (endoplasmic reticulum)
   Genes: LIPA or CEL Closed in the default model.

117. MAR03654, EC 2.3.1.26
   (13Z)-docosenoyl-CoA + cholesterol => cholesterol-ester-13-docose + CoA  (endoplasmic reticulum)
   Genes: SOAT1 or SOAT2 Closed in the default model.

118. MAR03713, EC 3.1.1.13
   cholesterol-ester-13-docose + H2O => cholesterol + cis-erucic acid + H+  (endoplasmic reticulum)
   Genes: LIPA or CEL Closed in the default model.

119. MAR03655, EC 2.3.1.26
   (11Z)-docosenoyl-CoA + cholesterol => cholesterol-ester-11-docose + CoA  (endoplasmic reticulum)
   Genes: SOAT1 or SOAT2 Closed in the default model.

120. MAR03714, EC 3.1.1.13
   cholesterol-ester-11-docose + H2O => cholesterol + cis-cetoleic acid + H+  (endoplasmic reticulum)
   Genes: LIPA or CEL Closed in the default model.

121. MAR03656, EC 2.3.1.26
   cholesterol + tricosanoyl-CoA => cholesterol-ester-trico + CoA  (endoplasmic reticulum)
   Genes: SOAT1 or SOAT2 Closed in the default model.

122. MAR03715, EC 3.1.1.13
   cholesterol-ester-trico + H2O => cholesterol + H+ + tricosanoic acid  (endoplasmic reticulum)
   Genes: LIPA or CEL Closed in the default model.

123. MAR03657, EC 2.3.1.26
   cholesterol + tetracosanoyl-CoA => cholesterol-ester-tetraco + CoA  (endoplasmic reticulum)
   Genes: SOAT1 or SOAT2 Closed in the default model.

124. MAR03716, EC 3.1.1.13
   cholesterol-ester-tetraco + H2O => cholesterol + H+ + lignocerate  (endoplasmic reticulum)
   Genes: LIPA or CEL Closed in the default model.

125. MAR03658, EC 2.3.1.26
   (15Z)-tetracosenoyl-CoA + cholesterol => cholesterol-ester-15-tetra + CoA  (endoplasmic reticulum)
   Genes: SOAT1 or SOAT2 Closed in the default model.

126. MAR03717, EC 3.1.1.13
   cholesterol-ester-15-tetra + H2O => cholesterol + H+ + nervonic acid  (endoplasmic reticulum)
   Genes: LIPA or CEL Closed in the default model.

127. MAR03659, EC 2.3.1.26
   cholesterol + hexacosanoyl-CoA => cholesterol-ester-hexacosa + CoA  (endoplasmic reticulum)
   Genes: SOAT1 or SOAT2 Closed in the default model.

128. MAR03718, EC 3.1.1.13
   cholesterol-ester-hexacosa + H2O => cerotic acid + cholesterol + H+  (endoplasmic reticulum)
   Genes: LIPA or CEL Closed in the default model.

129. MAR03660, EC 2.3.1.26
   cholesterol + hexacosenoyl-CoA => cholesterol-ester-hexecose + CoA  (endoplasmic reticulum)
   Genes: SOAT1 or SOAT2 Closed in the default model.

130. MAR03719, EC 3.1.1.13
   cholesterol-ester-hexecose + H2O => cholesterol + H+ + ximenic acid  (endoplasmic reticulum)
   Genes: LIPA or CEL Closed in the default model.

131. MAR03661, EC 2.3.1.26
   cholesterol + linolenoyl-CoA => cholesterol-ester-linolen + CoA  (endoplasmic reticulum)
   Genes: SOAT1 or SOAT2
   Evidence: PMID 2760547, 7822296, 9242919 Closed in the default model.

132. MAR03720, EC 3.1.1.13
   cholesterol-ester-linolen + H2O => cholesterol + H+ + linolenate  (endoplasmic reticulum)
   Genes: LIPA or CEL
   Evidence: PMID 11230747, 8112342 Closed in the default model.

133. MAR03662, EC 2.3.1.26
   (6Z,9Z,12Z,15Z)-octadecatetraenoyl-CoA + cholesterol => cholesterol-ester-6,9,12,15-octa + CoA  (endoplasmic reticulum)
   Genes: SOAT1 or SOAT2 Closed in the default model.

134. MAR03721, EC 3.1.1.13
   cholesterol-ester-6,9,12,15-octa + H2O => cholesterol + H+ + stearidonic acid  (endoplasmic reticulum)
   Genes: LIPA or CEL Closed in the default model.

135. MAR03663, EC 2.3.1.26
   (8Z,11Z,14Z,17Z)-eicosatetraenoyl-CoA + cholesterol => cholesterol-ester-8,11,14,17-eico + CoA  (endoplasmic reticulum)
   Genes: SOAT1 or SOAT2 Closed in the default model.

136. MAR03722, EC 3.1.1.13
   cholesterol-ester-8,11,14,17-eico + H2O => cholesterol + H+ + omega-3-arachidonic acid  (endoplasmic reticulum)
   Genes: LIPA or CEL Closed in the default model.

137. MAR03664, EC 2.3.1.26
   (5Z,8Z,11Z,14Z,17Z)-eicosapentaenoyl-CoA + cholesterol => cholesterol-ester-5,8,11,14,17-eico + CoA  (endoplasmic reticulum)
   Genes: SOAT1 or SOAT2 Closed in the default model.

138. MAR03723, EC 3.1.1.13
   cholesterol-ester-5,8,11,14,17-eico + H2O => cholesterol + EPA + H+  (endoplasmic reticulum)
   Genes: LIPA or CEL Closed in the default model.

139. MAR03665, EC 2.3.1.26
   (7Z,10Z,13Z,16Z,19Z)-docosapentaenoyl-CoA + cholesterol => cholesterol-ester-7,10,13,16,19-docosa + CoA  (endoplasmic reticulum)
   Genes: SOAT1 or SOAT2 Closed in the default model.

140. MAR03724, EC 3.1.1.13
   cholesterol-ester-7,10,13,16,19-docosa + H2O => cholesterol + DPA + H+  (endoplasmic reticulum)
   Genes: LIPA or CEL Closed in the default model.

141. MAR03666, EC 2.3.1.26
   (9Z,12Z,15Z,18Z,21Z)-tetracosapentaenoyl-CoA + cholesterol => cholesterol-ester-9,12,15,18,21-tetra + CoA  (endoplasmic reticulum)
   Genes: SOAT1 or SOAT2 Closed in the default model.

142. MAR03725, EC 3.1.1.13
   cholesterol-ester-9,12,15,18,21-tetra + H2O => (9Z,12Z,15Z,18Z,21Z)-TPA + cholesterol + H+  (endoplasmic reticulum)
   Genes: LIPA or CEL Closed in the default model.

143. MAR03667, EC 2.3.1.26
   (6Z,9Z,12Z,15Z,18Z,21Z)-tetracosahexaenoyl-CoA + cholesterol => cholesterol-ester-6,9,12,15,18,21-tetra + CoA  (endoplasmic reticulum)
   Genes: SOAT1 or SOAT2 Closed in the default model.

144. MAR03726, EC 3.1.1.13
   cholesterol-ester-6,9,12,15,18,21-tetra + H2O => (6Z,9Z,12Z,15Z,18Z,21Z)-THA + cholesterol + H+  (endoplasmic reticulum)
   Genes: LIPA or CEL Closed in the default model.

145. MAR03668, EC 2.3.1.26
   (4Z,7Z,10Z,13Z,16Z,19Z)-docosahexaenoyl-CoA + cholesterol => cholesterol-ester-4,7,10,13,16,19-doco + CoA  (endoplasmic reticulum)
   Genes: SOAT1 or SOAT2 Closed in the default model.

146. MAR03727, EC 3.1.1.13
   cholesterol-ester-4,7,10,13,16,19-doco + H2O => cholesterol + DHA + H+  (endoplasmic reticulum)
   Genes: LIPA or CEL Closed in the default model.

147. MAR03669, EC 2.3.1.26
   (11Z,14Z,17Z)-eicosatrienoyl-CoA + cholesterol => cholesterol-ester-11,14,17-eico + CoA  (endoplasmic reticulum)
   Genes: SOAT1 or SOAT2 Closed in the default model.

148. MAR03728, EC 3.1.1.13
   cholesterol-ester-11,14,17-eico + H2O => (11Z,14Z,17Z)-eicosatrienoic acid + cholesterol + H+  (endoplasmic reticulum)
   Genes: LIPA or CEL Closed in the default model.

149. MAR03670, EC 2.3.1.26
   13,16,19-docosatrienoyl-CoA + cholesterol => cholesterol-ester-13,16,19-doco + CoA  (endoplasmic reticulum)
   Genes: SOAT1 or SOAT2 Closed in the default model.

150. MAR03729, EC 3.1.1.13
   cholesterol-ester-13,16,19-doco + H2O => 13,16,19-docosatrienoic acid + cholesterol + H+  (endoplasmic reticulum)
   Genes: LIPA or CEL Closed in the default model.

151. MAR03671, EC 2.3.1.26
   10,13,16,19-docosatetraenoyl-CoA + cholesterol => cholesterol-ester-10,13,16,19-docosa + CoA  (endoplasmic reticulum)
   Genes: SOAT1 or SOAT2 Closed in the default model.

152. MAR03672, EC 2.3.1.26
   12,15,18,21-tetracosatetraenoyl-CoA + cholesterol => cholesterol-ester-12,15,18,21-tetracosa + CoA  (endoplasmic reticulum)
   Genes: SOAT1 or SOAT2 Closed in the default model.

153. MAR03673, EC 2.3.1.26
   cholesterol + linoleoyl-CoA => cholesterol-ester-lin + CoA  (endoplasmic reticulum)
   Genes: SOAT1 or SOAT2
   Evidence: PMID 2760547, 7822296, 9242919 Closed in the default model.

154. MAR03732, EC 3.1.1.13
   cholesterol-ester-lin + H2O => cholesterol + H+ + linoleate  (endoplasmic reticulum)
   Genes: LIPA or CEL
   Evidence: PMID 11230747, 8112342 Closed in the default model.

155. MAR03674, EC 2.3.1.26
   cholesterol + gamma-linolenoyl-CoA => cholesterol-ester-gamma-lin + CoA  (endoplasmic reticulum)
   Genes: SOAT1 or SOAT2
   Evidence: PMID 2760547, 7822296, 9242919 Closed in the default model.

156. MAR03733, EC 3.1.1.13
   cholesterol-ester-gamma-lin + H2O => cholesterol + gamma-linolenate + H+  (endoplasmic reticulum)
   Genes: LIPA or CEL
   Evidence: PMID 11230747, 8112342 Closed in the default model.

157. MAR03675, EC 2.3.1.26
   cholesterol + dihomo-gamma-linolenoyl-CoA => cholesterol-ester-dihomo-gamma + CoA  (endoplasmic reticulum)
   Genes: SOAT1 or SOAT2 Closed in the default model.

158. MAR03734, EC 3.1.1.13
   cholesterol-ester-dihomo-gamma + H2O => cholesterol + dihomo-gamma-linolenate + H+  (endoplasmic reticulum)
   Genes: LIPA or CEL Closed in the default model.

159. MAR03676, EC 2.3.1.26
   arachidonyl-CoA + cholesterol => cholesterol-ester-arach + CoA  (endoplasmic reticulum)
   Genes: SOAT1 or SOAT2
   Evidence: PMID 2760547, 7822296, 9242919 Closed in the default model.

160. MAR03735, EC 3.1.1.13
   cholesterol-ester-arach + H2O => arachidonate + cholesterol + H+  (endoplasmic reticulum)
   Genes: LIPA or CEL
   Evidence: PMID 11230747, 8112342 Closed in the default model.

161. MAR03677, EC 2.3.1.26
   (7Z,10Z,13Z,16Z)-docosatetraenoyl-CoA + cholesterol => cholesterol-ester-7,10,13,16-docosa + CoA  (endoplasmic reticulum)
   Genes: SOAT1 or SOAT2 Closed in the default model.

162. MAR03736, EC 3.1.1.13
   cholesterol-ester-7,10,13,16-docosa + H2O => adrenic acid + cholesterol + H+  (endoplasmic reticulum)
   Genes: LIPA or CEL Closed in the default model.

163. MAR03678, EC 2.3.1.26
   (9Z,12Z,15Z,18Z)-tetracosatetraenoyl-CoA + cholesterol => cholesterol-ester-9,12,15,18-tetraco + CoA  (endoplasmic reticulum)
   Genes: SOAT1 or SOAT2 Closed in the default model.

164. MAR03737, EC 3.1.1.13
   cholesterol-ester-9,12,15,18-tetraco + H2O => (9Z,12Z,15Z,18Z)-TTA + cholesterol + H+  (endoplasmic reticulum)
   Genes: LIPA or CEL Closed in the default model.

165. MAR03679, EC 2.3.1.26
   (6Z,9Z,12Z,15Z,18Z)-tetracosapentaenoyl-CoA + cholesterol => cholesterol-ester-6,9,12,15,18-tetraco + CoA  (endoplasmic reticulum)
   Genes: SOAT1 or SOAT2 Closed in the default model.

166. MAR03738, EC 3.1.1.13
   cholesterol-ester-6,9,12,15,18-tetraco + H2O => (6Z,9Z,12Z,15Z,18Z)-TPA + cholesterol + H+  (endoplasmic reticulum)
   Genes: LIPA or CEL Closed in the default model.

167. MAR03680, EC 2.3.1.26
   (4Z,7Z,10Z,13Z,16Z)-docosapentaenoyl-CoA + cholesterol => cholesterol-ester-4,7,10,13,16-docosa + CoA  (endoplasmic reticulum)
   Genes: SOAT1 or SOAT2 Closed in the default model.

168. MAR03739, EC 3.1.1.13
   cholesterol-ester-4,7,10,13,16-docosa + H2O => (4Z,7Z,10Z,13Z,16Z)-DPA + cholesterol + H+  (endoplasmic reticulum)
   Genes: LIPA or CEL Closed in the default model.

169. MAR03681, EC 2.3.1.26
   (11Z,14Z)-eicosadienoyl-CoA + cholesterol => cholesterol-ester-11,14-eicosa + CoA  (endoplasmic reticulum)
   Genes: SOAT1 or SOAT2 Closed in the default model.

170. MAR03740, EC 3.1.1.13
   cholesterol-ester-11,14-eicosa + H2O => (11Z,14Z)-eicosadienoic acid + cholesterol + H+  (endoplasmic reticulum)
   Genes: LIPA or CEL Closed in the default model.

171. MAR03682, EC 2.3.1.26
   (13Z,16Z)-docosadienoyl-CoA + cholesterol => cholesterol-ester-13,16-docosa + CoA  (endoplasmic reticulum)
   Genes: SOAT1 or SOAT2 Closed in the default model.

172. MAR03741, EC 3.1.1.13
   cholesterol-ester-13,16-docosa + H2O => (13Z,16Z)-docosadienoic acid + cholesterol + H+  (endoplasmic reticulum)
   Genes: LIPA or CEL Closed in the default model.

173. MAR03683, EC 2.3.1.26
   10,13,16-docosatrienoyl-CoA + cholesterol => cholesterol-ester-10,13,16-docosa + CoA  (endoplasmic reticulum)
   Genes: SOAT1 or SOAT2 Closed in the default model.

Genes: LIPA, CEL, SOAT1, SOAT2